Riboflavin metabolism in Granulicella tundricola MP5ACTX9
Subsystem of KBase model GCF_000178975.2, a genome-scale metabolic model of Granulicella tundricola MP5ACTX9. It holds 9 reactions and 8 genes.
The model file names no subsystems; reactions are grouped by the subsystem or pathway that their identifiers have in BiGG, VMH, KEGG or MetaCyc, so a group may be only a fragment of its pathway.

- D-Ribulose5-phosphate → Formate + H+ + 3-4-dihydroxy-2-butanone4-phosphate in the cytosol. D-ribulose 5-phosphate formate-lyase (L-3,4-dihydroxybutan-2-one 4-phosphate-forming) (EC 4.1.99.12), encoded by ACIX9_RS11750 and ACIX9_RS07590.
- 4--1-D-Ribitylamino-5-aminouracil + 3-4-dihydroxy-2-butanone4-phosphate ⇌ 2 H2O + Phosphate + H+ + 6-7-Dimethyl-8--1-D-ribityllumazine in the cytosol. 5-amino-6-(D-ribitylamino)uracil butanedionetransferase (EC 2.5.1.78), encoded by ACIX9_RS14795.
- H+ + 2 6-7-Dimethyl-8--1-D-ribityllumazine → Riboflavin + 4--1-D-Ribitylamino-5-aminouracil in the cytosol. 6,7-Dimethyl-8-(1-D-ribityl)lumazine:6,7-dimethyl-8-(1-D-ribityl)lumazine 2,3-butanediyltransferase (EC 2.5.1.9), encoded by ACIX9_RS04985.
- ATP + Riboflavin ⇌ ADP + FMN + H+ in the cytosol. ATP:riboflavin 5'-phosphotransferase (EC 2.7.1.26), encoded by ACIX9_RS01805 and ACIX9_RS14105 and ACIX9_RS01465.
- ATP + FMN → PPi + FAD in the cytosol. ATP:FMN adenylyltransferase (EC 2.7.7.2), encoded by ACIX9_RS01805 and ACIX9_RS14105 and ACIX9_RS01465.
- 3 H2O + GTP → PPi + Formate + 3 H+ + 2,5-Diamino-6-(5'-phosphoribosylamino)-4-pyrimidineone in the cytosol. GTP 7,8-8,9-dihydrolase (diphosphate-forming) (EC 3.5.4.25), encoded by ACIX9_RS11750 and ACIX9_RS07590.
- H2O + H+ + 2,5-Diamino-6-(5'-phosphoribosylamino)-4-pyrimidineone → NH3 + 5-Amino-6--5-phosphoribosylaminouracil in the cytosol. 2,5-Diamino-6-hydroxy-4-(5-phosphoribosylamino)-pyrimidine 2-aminohydrolase (EC 3.5.4.26), encoded by ACIX9_RS04980.
- NADP + 5-Amino-6--5-phosphoribitylaminouracil ⇌ NADPH + H+ + 5-Amino-6--5-phosphoribosylaminouracil in the cytosol. 5-amino-6-(5-phosphoribitylamino)uracil:NADP+ 1'-oxidoreductase (EC 1.1.1.193), encoded by ACIX9_RS04980.
- H2O + 5-Amino-6--5-phosphoribitylaminouracil → Phosphate + 4--1-D-Ribitylamino-5-aminouracil in the cytosol. pyrimidine phosphatase (EC 3.1.3.-, 3.1.3.104), no gene assigned.

Genes: ACIX9_RS11750, ACIX9_RS07590, ACIX9_RS01805, ACIX9_RS14105, ACIX9_RS01465, ACIX9_RS14795, ACIX9_RS04985, ACIX9_RS04980